SRR9274948.asm1 (Gibbons-Lab/2021_microbiome_course_data): Alternate Carbon Metabolism
Organism: an organism or community that the file does not name
105 reactions and 76 genes.
The model file names no subsystems; reactions are grouped by the subsystem or pathway that their identifiers have in BiGG, VMH, KEGG or MetaCyc, so a group may be only a fragment of its pathway.

1. S-Propane-1,2-diol facilitated transport
   (S)-Propane-1,2-diol [extracellular space] <=> (S)-Propane-1,2-diol [cytosol]
   Genes: k141_22_69

2. Lacaldehyde reductase (S-propane-1,2-diol forming), EC 1.1.1.77
   H+ + L-Lactaldehyde + NADH <=> (S)-Propane-1,2-diol + NAD+  (cytosol)
   Genes: k141_40_31 or k141_47_151 or k141_47_55 or k141_63_57

3. 2-dehydro-3-deoxy-D-arabinonate Aldolase
   2-dehydro-3-deoxy-D-arabinonate <=> Glycolaldehyde + Pyruvate  (cytosol)
   Genes: k141_62_17

4. 2-dehydro-D-gluconate reductase (NADH)
   2-Dehydro-D-gluconate + H+ + NADH => D-Gluconate + NAD+  (cytosol)
   Genes: k141_33_68

5. 5-keto-D-gluconate 5-reductase
   D-Gluconate + NAD+ <=> 5-Dehydro-D-gluconate + H+ + NADH  (cytosol)
   Genes: k141_10_5

6. 5-dehydro-D-gluconate reductase, EC 1.1.1.69
   5-Dehydro-D-gluconate + H+ + NADPH => D-Gluconate + NADP+  (cytosol)
   Genes: k141_10_5

7. Gluconokinase, EC 2.7.1.12
   ATP + D-Gluconate => 6-Phospho-D-gluconate + ADP + H+  (cytosol)
   Genes: k141_17_12 or k141_23_23

8. Phosphogluconate phosphatase
   6-Phospho-D-gluconate + H2O => D-Gluconate + Phosphate  (cytosol)
   Genes: k141_41_40

9. L-idonate 5-dehydrogenase, EC 1.1.1.264, 1.1.1.366
   5-Dehydro-D-gluconate + H+ + NADH <=> L-Idonate + NAD+  (cytosol)

10. 2-dehydro-D-gluconate reductase (NADPH), EC 1.1.1.215
   2-Dehydro-D-gluconate + H+ + NADPH => D-Gluconate + NADP+  (cytosol)
   Genes: k141_33_68

11. N-Acetylneuraminate lyase, EC 4.1.3.3
   N-Acetylneuraminate => N-Acetyl-D-mannosamine + Pyruvate  (cytosol)
   Genes: k141_62_17

12. N-acetyl-D-mannosamine kinase, EC 2.7.1.60
   N-Acetyl-D-mannosamine + ATP => N-Acetyl-D-mannosamine 6-phosphate + ADP + H+  (cytosol)
   Genes: k141_47_168 or k141_47_195

13. N-acetylmannosamine 6-phosphate epimerase, EC 5.1.3.9
   N-Acetyl-D-mannosamine 6-phosphate <=> N-Acetyl-D-glucosamine 6-phosphate  (cytosol)

14. N-acetylglucosamine-6-phosphate deacetylase, EC 3.5.1.25
   N-Acetyl-D-glucosamine 6-phosphate + H2O => Acetate + D-Glucosamine 6-phosphate  (cytosol)
   Genes: k141_66_157

15. Glucosamine-6-phosphate deaminase, EC 3.5.99.6
   D-Glucosamine 6-phosphate + H2O => D-Fructose 6-phosphate + Ammonium  (cytosol)
   Genes: k141_66_158

16. D-fructose 6-phosphate phosphatase
   D-Fructose 6-phosphate + H2O => D-Fructose + Phosphate  (cytosol)
   Genes: k141_40_117 or k141_63_62

17. Hexokinase (D-fructose:ATP), EC 2.7.1.1, 2.7.1.4
   ATP + D-Fructose => ADP + D-Fructose 6-phosphate + H+  (cytosol)
   Genes: k141_47_170 or k141_52_3 or k141_52_5 or k141_66_70

18. Mannose-6-phosphate isomerase, EC 5.3.1.8
   D-Mannose 6-phosphate <=> D-Fructose 6-phosphate  (cytosol)
   Genes: k141_13_2 or k141_56_65

19. Sorbitol-6-phosphate dehydrogenase, EC 1.1.1.140
   NAD+ + D-Sorbitol 6-phosphate <=> D-Fructose 6-phosphate + H+ + NADH  (cytosol)

20. Xylose isomerase, EC 5.3.1.5
   D-Glucose <=> D-Fructose  (cytosol)
   Genes: k141_47_181

21. Adenosine hydrolase, EC 3.2.2.1, 3.2.2.7, 3.2.2.8
   Adenosine + H2O => Adenine + D-Ribose  (cytosol)
   Genes: k141_20_59 or k141_33_132 or k141_61_24

22. Ribokinase, EC 2.7.1.15
   ATP + D-Ribose => ADP + H+ + Alpha-D-Ribose 5-phosphate  (cytosol)
   Genes: k141_20_61 or k141_66_70

23. Phosphopentomutase, EC 5.4.2.2, 5.4.2.7
   Alpha-D-Ribose 1-phosphate <=> Alpha-D-Ribose 5-phosphate  (cytosol)
   Genes: k141_47_108 or k141_62_23

24. Ribose 5-phosphate phosphatase
   H2O + Alpha-D-Ribose 5-phosphate => Phosphate + D-Ribose  (cytosol)
   Genes: k141_40_117 or k141_63_62

25. Alcohol dehydrogenase (methanol), EC 1.1.1.244
   Methanol + NAD+ <=> Formaldehyde + H+ + NADH  (cytosol)
   Genes: k141_47_151 or k141_47_55 or k141_63_57

26. Alcohol dehydrogenase (butanol), EC 1.1.1.-
   Butanol + NAD+ <=> Butanal + H+ + NADH  (cytosol)
   Genes: k141_47_151 or k141_47_59

27. Aldehyde dehydrogenase (butanal, NAD)
   Butanal + H2O + NAD+ => Butyrate (n-C4:0) + 2 H+ + NADH  (cytosol)
   Genes: k141_40_31

28. Aldehyde dehydrogenase (phenylacetaldehyde, NAD), EC 1.2.1.39, 1.2.1.5
   H2O + NAD+ + Phenylacetaldehyde <=> 2 H+ + NADH + Phenylacetic acid  (cytosol)
   Genes: k141_40_31

29. L-arabinose isomerase, EC 5.3.1.4, 5.3.1.5
   L-Arabinose <=> L-Ribulose  (cytosol)
   Genes: k141_23_21

30. L-ribulokinase (L-ribulose), EC 2.7.1.16
   ATP + L-Ribulose => ADP + H+ + L-Ribulose 5-phosphate  (cytosol)
   Genes: k141_23_23 or k141_52_44

31. L-ribulose-phosphate 4-epimerase, EC 5.1.3.4
   L-Ribulose 5-phosphate <=> D-Xylulose 5-phosphate  (cytosol)
   Genes: k141_23_22 or k141_51_12

32. L-ascorbate 6-phosphate lactonase, EC 3.1.1.-
   L-ascorbate-6-phosphate + H2O => 3-keto-L-gulonate-6-phosphate + H+  (cytosol)

33. 3-keto-L-gulonate 6-phosphate decarboxylase, EC 4.1.1.85
   3-keto-L-gulonate-6-phosphate + H+ => CO2 + L-Xylulose 5-phosphate  (cytosol)

34. L-xylulose 5-phosphate 3-epimerase, EC 5.-.-.-, 5.1.3.22
   L-Xylulose 5-phosphate => L-Ribulose 5-phosphate  (cytosol)

35. 6-phospho-beta-glucosidase
   6-Phospho-beta-D-glucosyl-(1,4)-D-glucose + H2O => D-Glucose 6-phosphate + D-Glucose  (cytosol)

36. Phosphoglucomutase, EC 5.4.2.2, 5.4.2.5, 5.4.2.8
   D-Glucose 1-phosphate <=> D-Glucose 6-phosphate  (cytosol)
   Genes: k141_41_40 or k141_47_108 or k141_62_23

37. 3,5-cyclic-nucleotide phosphodiesterase
   Cyclic diguanosine monophosphate + H2O => 5-Phosphoguanylyl(3->5)guanosine + H+  (cytosol)
   Genes: k141_33_36

38. Cytidine hydrolase, EC 3.2.2.3, 3.2.2.8
   Cytidine + H2O => Cytosine + D-Ribose  (cytosol)
   Genes: k141_20_59

39. Diacetylchitobiose-6-phosphate hydrolase
   Diacetylchitobiose-6-phosphate + H2O => N-Acetyl-D-glucosamine 6-phosphate + N-Acetyl-D-glucosamine  (cytosol)

40. 2,5-diketo-D-gluconate reductase
   2,5-diketo-D-gluconate + H+ + NADPH => 2-Dehydro-L-gulonate + NADP+  (cytosol)
   Genes: k141_23_5 or k141_52_45

41. 2-dehydro-L-gulonate reductase (NADH)
   2-Dehydro-L-gulonate + H+ + NADH => L-Idonate + NAD+  (cytosol)
   Genes: k141_33_68

42. 2-dehydro-L-gulonate reductase (NADPH)
   2-Dehydro-L-gulonate + H+ + NADPH => L-Idonate + NADP+  (cytosol)
   Genes: k141_33_68

43. 2,5-diketo-D-gluconate reductase (NADH)
   2,5-diketo-D-gluconate + H+ + NADH => 5-Dehydro-D-gluconate + NAD+  (cytosol)
   Genes: k141_33_68

44. 2,5-diketo-D-gluconate reductase (NADPH), EC 1.1.1.215
   2,5-diketo-D-gluconate + H+ + NADPH => 5-Dehydro-D-gluconate + NADP+  (cytosol)
   Genes: k141_33_68

45. Deoxyribokinase, EC 2.7.1.15
   ATP + Deoxyribose => 2-Deoxy-D-ribose 5-phosphate + ADP + H+  (cytosol)
   Genes: k141_20_61 or k141_66_70

46. Deoxyribose-phosphate aldolase, EC 4.1.2.4
   2-Deoxy-D-ribose 5-phosphate => Acetaldehyde + Glyceraldehyde 3-phosphate  (cytosol)

47. Aldehyde dehydrogenase (acetaldehyde, NAD), EC 1.2.1.3, 1.2.1.5
   Acetaldehyde + H2O + NAD+ => Acetate + 2 H+ + NADH  (cytosol)
   Genes: k141_40_31

48. Aldehyde dehydrogenase (acetaldehyde, NADP), EC 1.2.1.-, 1.2.1.4, 1.2.1.5
   Acetaldehyde + H2O + NADP+ => Acetate + 2 H+ + NADPH  (cytosol)
   Genes: k141_40_31

49. Glyceraldehyde-3-phosphate phosphatase
   Glyceraldehyde 3-phosphate + H2O => D-Glyceraldehyde + Phosphate  (cytosol)
   Genes: k141_40_117

50. Alcohol dehydrogenase (glycerol), EC 1.1.1.21, 1.1.1.72
   D-Glyceraldehyde + H+ + NADH <=> Glycerol + NAD+  (cytosol)
   Genes: k141_40_66 or k141_47_151 or k141_47_55 or k141_47_59

51. Glycerol kinase, EC 2.7.1.30
   ATP + Glycerol => ADP + Glycerol 3-phosphate + H+  (cytosol)
   Genes: k141_52_44

52. Glycerol-3-phosphate dehydrogenase (NADP), EC 1.1.1.94
   Glycerol 3-phosphate + NADP+ <=> Dihydroxyacetone phosphate + H+ + NADPH  (cytosol)
   Genes: k141_60_4

53. Alkaline phosphatase, EC 3.1.3.1, 3.1.3.2
   Dihydroxyacetone phosphate + H2O => Dihydroxyacetone + Phosphate  (cytosol)
   Genes: k141_33_11

54. Dihydroxyacetone phosphotransferase, EC 2.7.1.121
   Dihydroxyacetone + Phosphoenolpyruvate => Dihydroxyacetone phosphate + Pyruvate  (cytosol)
   Genes: k141_22_70

55. L-fuculose 1-phosphate aldolase, EC 4.1.2.17
   L-Fuculose 1-phosphate <=> Dihydroxyacetone phosphate + L-Lactaldehyde  (cytosol)
   Genes: k141_23_22

56. Lactaldehyde dehydrogenase, EC 1.2.1.22
   H2O + L-Lactaldehyde + NAD+ => 2 H+ + L-Lactate + NADH  (cytosol)
   Genes: k141_40_31

57. Lacaldehyde reductase (S-propane-1,2-diol forming)
   H+ + L-Lactaldehyde + NADPH => (S)-Propane-1,2-diol + NADP+  (cytosol)
   Genes: k141_63_57

58. D-fructose 1-phosphate phosphatase
   D-Fructose 1-phosphate + H2O => D-Fructose + Phosphate  (cytosol)
   Genes: k141_40_117 or k141_63_62

59. Beta-fructofuranosidase, EC 3.2.1.26
   H2O + Sucrose 6-phosphate => D-Fructose + D-Glucose 6-phosphate  (cytosol)
   Genes: k141_33_135

60. A-galactosidase (melibiose), EC 3.2.1.22
   H2O + Melibiose => D-Galactose + D-Glucose  (cytosol)
   Genes: k141_2_17

61. Galactokinase, EC 2.7.1.6
   ATP + D-Galactose <=> ADP + Alpha-D-Galactose 1-phosphate + H+  (cytosol)
   Genes: k141_65_6

62. UDPglucose--hexose-1-phosphate uridylyltransferase, EC 2.7.7.12
   Alpha-D-Galactose 1-phosphate + UDPglucose <=> D-Glucose 1-phosphate + UDPgalactose  (cytosol)
   Genes: k141_65_7

63. Maltodextrin phosphorylase (maltopentaose), EC 2.4.1.1
   Maltopentaose + Phosphate <=> D-Glucose 1-phosphate + Maltotetraose  (cytosol)
   Genes: k141_54_27

64. Maltodextrin phosphorylase (maltohexaose), EC 2.4.1.1
   Maltohexaose + Phosphate <=> D-Glucose 1-phosphate + Maltopentaose  (cytosol)
   Genes: k141_54_27

65. Maltodextrin phosphorylase (maltoheptaose), EC 2.4.1.1
   Maltoheptaose + Phosphate <=> D-Glucose 1-phosphate + Maltohexaose  (cytosol)
   Genes: k141_54_27

66. Amylomaltase (maltohexaose), EC 2.4.1.25
   Maltose + Maltohexaose => D-Glucose + Maltoheptaose  (cytosol)
   Genes: k141_41_55 or k141_47_47

67. Maltodextrin glucosidase (maltoheptaose), EC 3.2.1.20
   H2O + Maltoheptaose => D-Glucose + Maltohexaose  (cytosol)
   Genes: k141_2_3 or k141_42_28

68. Maltodextrin glucosidase (maltohexaose), EC 3.2.1.20
   H2O + Maltohexaose => D-Glucose + Maltopentaose  (cytosol)
   Genes: k141_2_3 or k141_42_28

69. Amylomaltase (maltopentaose), EC 2.4.1.25
   Maltose + Maltopentaose => D-Glucose + Maltohexaose  (cytosol)
   Genes: k141_41_55 or k141_47_47

70. Maltodextrin glucosidase (maltopentaose), EC 3.2.1.20, 3.2.1.74
   H2O + Maltopentaose => D-Glucose + Maltotetraose  (cytosol)
   Genes: k141_2_3 or k141_42_28

71. Amylomaltase (maltotetraose), EC 2.4.1.25
   Maltose + Maltotetraose => D-Glucose + Maltopentaose  (cytosol)
   Genes: k141_41_55 or k141_47_47

72. Maltodextrin glucosidase (maltotetraose)
   H2O + Maltotetraose => D-Glucose + Maltotriose  (cytosol)
   Genes: k141_2_3 or k141_42_28

73. Amylomaltase (maltotriose), EC 2.4.1.25
   Maltose + Maltotriose => D-Glucose + Maltotetraose  (cytosol)
   Genes: k141_41_55 or k141_47_47

74. Maltodextrin glucosidase (maltotriose), EC 3.2.1.20
   H2O + Maltotriose => D-Glucose + Maltose  (cytosol)
   Genes: k141_2_3 or k141_33_90 or k141_42_28

75. Maltose trehalose isomerase, EC 5.4.99.16
   Trehalose <=> Maltose  (cytosol)
   Genes: k141_2_3 or k141_2_5 or k141_41_57

76. UDPglucose 4-epimerase, EC 5.1.3.2
   UDPglucose <=> UDPgalactose  (cytosol)
   Genes: k141_47_121 or k141_47_149 or k141_65_32

77. Galactitol-1-phosphate dehydrogenase, EC 1.1.1.251
   Galactitol 1-phosphate + NAD+ <=> H+ + NADH + D-Tagatose 6-phosphate  (cytosol)
   Genes: k141_40_66 or k141_47_51

78. 3-hydroxyadipyl-CoA dehydrogenase (NAD+), EC 1.1.1.157, 1.1.1.35
   (3S)-3-Hydroxyadipyl-CoA + NAD+ <=> H+ + NADH + 3-Oxoadipyl-CoA  (cytosol)
   Genes: k141_33_91

79. Hydroxypyruvate reductase (NADH), EC 1.1.1.26, 1.1.1.29, 1.1.1.81
   H+ + Hydroxypyruvate + NADH => (R)-Glycerate + NAD+  (cytosol)
   Genes: k141_33_68 or k141_52_24 or k141_52_29

80. Hydroxypyruvate reductase (NADPH), EC 1.1.1.79, 1.1.1.81
   H+ + Hydroxypyruvate + NADPH => (R)-Glycerate + NADP+  (cytosol)
   Genes: k141_33_68 or k141_52_24

81. B-galactosidase, EC 3.2.1.108, 3.2.1.23
   H2O + Lactose => D-Galactose + D-Glucose  (cytosol)
   Genes: k141_20_53 or k141_37_20 or k141_62_42

82. B-galactosidase, EC 3.2.1.108, 3.2.1.23
   H2O + Lactose => D-Galactose + D-Glucose  (periplasm)
   Genes: k141_20_31

83. Malate decarboxylating oxidoreductase (decarboxylating), EC 1.1.1.83
   D-Malate + NAD+ => CO2 + NADH + Pyruvate  (cytosol)
   Genes: k141_65_14

84. 3-Methylbutanoyl-CoA:(acceptor) 2,3-oxidoreductase, EC 1.3.8.4, 1.3.8.7, 1.3.99.10
   FAD + Isovaleryl-CoA <=> 3-Methylbut-2-enoyl-CoA + FADH2  (cytosol)

85. 2-methylcitrate dehydratase, EC 4.2.1.79
   2-Methylcitrate => Cis-2-Methylaconitate + H2O  (cytosol)

86. 2-methylisocitrate dehydratase, EC 4.2.1.99
   Cis-2-Methylaconitate + H2O <=> Methylisocitrate  (cytosol)
   Genes: k141_66_106

87. Methylmalonyl-CoA decarboxylase, EC 4.1.1.41, 4.1.1.9
   H+ + (S)-Methylmalonyl-CoA => CO2 + Propanoyl-CoA  (cytosol)
   Genes: k141_47_8

88. Phosphate acetyltransferase, EC 2.3.1.222, 2.3.1.8
   Phosphate + Propanoyl-CoA => CoA + Propanoyl phosphate  (cytosol)
   Genes: k141_37_14

89. Propionate kinase, EC 2.7.2.15
   ADP + Propanoyl phosphate <=> ATP + Propionate (n-C3:0)  (cytosol)
   Genes: k141_37_15

90. 2-Oxobutanoate formate lyase, EC 2.3.1.54
   2-Oxobutanoate + CoA => Formate + Propanoyl-CoA  (cytosol)
   Genes: k141_0_12 or (k141_0_11 and k141_0_12)

91. Phosphoglycolate phosphatase, EC 3.1.3.18
   2-Phosphoglycolate + H2O => Glycolate + Phosphate  (cytosol)
   Genes: k141_40_117 or k141_41_40

92. Phosphomannomutase, EC 5.4.2.8
   D-Mannose 1-phosphate <=> D-Mannose 6-phosphate  (cytosol)
   Genes: k141_42_74 or k141_47_108 or k141_62_23

93. Mannose 6-phosphate phosphatase
   H2O + D-Mannose 6-phosphate => D-Mannose + Phosphate  (cytosol)
   Genes: k141_40_117 or k141_63_62

94. Hexokinase (D-mannose:ATP), EC 2.7.1.1, 2.7.1.7
   ATP + D-Mannose => ADP + H+ + D-Mannose 6-phosphate  (cytosol)
   Genes: k141_47_168 or k141_52_3

95. Propane-1,2-diol:NADP+ 1-oxidoreductase, EC 1.1.1
   H+ + D-Lactaldehyde + NADPH => (R)-Propane-1,2-diol + NADP+  (cytosol)
   Genes: k141_52_45 or k141_63_57

96. Ribulose-5-Phosphate Phosphatase
   H2O + D-Ribulose 5-phosphate => Phosphate + D-Ribulose  (cytosol)
   Genes: k141_40_117

97. Sucrose hydrolyzing enzyme, EC 2.4.1.10, 2.4.1.4, 2.4.1.9, 3.2.1.10, 3.2.1.20, 3.2.1.26, 3.2.1.48
   H2O + Sucrose => D-Fructose + D-Glucose  (cytosol)
   Genes: k141_2_3 or k141_33_135

98. Trehalose-6-phosphate hydrolase, EC 3.2.1.122, 3.2.1.93
   H2O + Alpha,alpha'-Trehalose 6-phosphate => D-Glucose 6-phosphate + D-Glucose  (cytosol)
   Genes: k141_2_3

99. Uridine hydrolase, EC 3.2.2.3
   H2O + Uridine => D-Ribose + Uracil  (cytosol)
   Genes: k141_20_59

100. Xylose isomerase, EC 5.3.1.5
   D-Xylose <=> D-Xylulose  (cytosol)
   Genes: k141_47_181

101. Xylulokinase, EC 2.7.1.17
   ATP + D-Xylulose => ADP + H+ + D-Xylulose 5-phosphate  (cytosol)
   Genes: k141_23_23 or k141_47_194 or k141_52_44

102. Gamma-glutamyl-gamma aminobutyric acid dehydrogenase, EC 1.2.1.-
   Gamma-glutamyl-gamma-butyraldehyde + H2O + NADP+ <=> Gamma-glutamyl-gamma aminobutyric acid + 2 H+ + NADPH  (cytosol)

103. Gamma-glutamyl-gamma-aminobutyric acid hydrolase, EC 3.5.1.94
   Gamma-glutamyl-gamma aminobutyric acid + H2O => 4-Aminobutanoate + L-Glutamate  (cytosol)
   Genes: k141_23_20

104. Gamma glutamyl putrescine synthase, EC 6.3.1.11
   ATP + L-Glutamate + Putrescine => ADP + Gamma-glutamyl-putrescine + H+ + Phosphate  (cytosol)
   Genes: k141_52_35

105. Gamma glutamyl putrescine oxidase
   Gamma-glutamyl-putrescine + H2O + O2 => Gamma-glutamyl-gamma-butyraldehyde + Hydrogen peroxide + Ammonium  (cytosol)